O-Antigen nucleotide sugar biosynthesis - Salmonella enterica subsp. enterica serovar Typhimurium DT2
KEGG pathway senr00541
Organism: Salmonella enterica subsp. enterica serovar Typhimurium DT2 (Prokaryotes > Bacteria > Enterobacteria > Salmonella)
Derived from the reference map by orthology, which does not show that the pathway is active here.
Class: Metabolism > Glycan biosynthesis and metabolism

The O-antigen is a repetitive glycan polymer with a repeat unit of two to six sugar residues, and comprises the outermost and immunogenic domain of the lipopolysaccharide (map00540). Most of the sugar residues are derived from nucleotide sugars and the genes for their biosynthesis seem to be well conserved among Gram-negative bacterial species. They include UDP-sugars synthesized from Glc-1P via UDP-Glc or from GlcNAc-1P via UDP-GlcNAc, GDP-sugars synthesized from Fru-6P via GDP-Man, and dTDP-sugars and CDP-sugars synthesized from Glc-1P via dTDP-Glc and CDP-Glc, respectively. CMP-sugars are also synthesized from UDP-GlcNAc. The O-antigen nucleotide sugar biosynthesis genes often form gene clusters with glycosyltransferase genes and other processing genes such as for translocation and polymerization.

CDP-Abe biosynthesis, Glc-1P => CDP-Abe (module M01030, complete in this genome):
1) D-Glucose 1-phosphate <=> CDP-glucose. CTP + D-Glucose 1-phosphate <=> Diphosphate + CDP-glucose (R00956, EC 2.7.7.33). Catalysed by glucose-1-phosphate cytidylyltransferase: rfbF (STMDT2_20661).
2) CDP-glucose => CDP-4-dehydro-6-deoxy-D-glucose. CDP-glucose <=> CDP-4-dehydro-6-deoxy-D-glucose + H2O (R02426, EC 4.2.1.45). Catalysed by CDP-glucose 4,6-dehydratase: rfbG (STMDT2_20651).
3) CDP-4-dehydro-6-deoxy-D-glucose => CDP-4-dehydro-3,6-dideoxy-D-glucose. CDP-4-dehydro-3,6-dideoxy-D-glucose + NAD+ + H2O <=> CDP-4-dehydro-6-deoxy-D-glucose + NADH + H+ (R03391, EC 1.17.1.1). Catalysed by CDP-4-dehydro-6-deoxyglucose reductase, E3: rfbI (STMDT2_20671); CDP-4-dehydro-6-deoxyglucose reductase, E1: rfbH (STMDT2_20641). Alternatively: CDP-4-dehydro-3,6-dideoxy-D-glucose + NADP+ + H2O <=> CDP-4-dehydro-6-deoxy-D-glucose + NADPH + H+ (R03392, EC 1.17.1.1). Catalysed by CDP-4-dehydro-6-deoxyglucose reductase, E3: rfbI; CDP-4-dehydro-6-deoxyglucose reductase, E1: rfbH.
4) CDP-4-dehydro-3,6-dideoxy-D-glucose => CDP-abequose. CDP-4-dehydro-3,6-dideoxy-D-glucose + NADPH + H+ <=> CDP-abequose + NADP+ (R08711, EC 1.1.1.341). Catalysed by CDP-abequose synthase: STMDT2_20631.

dTDP-L-Rha biosynthesis, Glc-1P => dTDP-L-Rha (module M00793, complete in this genome):
1) D-Glucose 1-phosphate => dTDP-glucose. dTTP + D-Glucose 1-phosphate <=> Diphosphate + dTDP-glucose (R02328, EC 2.7.7.24). Catalysed by glucose-1-phosphate thymidylyltransferase: rfbA (STMDT2_20691).
2) dTDP-glucose => dTDP-4-oxo-6-deoxy-D-glucose. dTDP-glucose <=> dTDP-4-oxo-6-deoxy-D-glucose + H2O (R06513, EC 4.2.1.46). Catalysed by dTDP-glucose 4,6-dehydratase: rfbB (STMDT2_20711), rffG (STMDT2_37931).
3) dTDP-4-oxo-6-deoxy-D-glucose <=> dTDP-4-dehydro-beta-L-rhamnose (R06514, EC 5.1.3.13). Catalysed by dTDP-4-dehydrorhamnose 3,5-epimerase: rfbC (STMDT2_20681).
4) dTDP-4-dehydro-beta-L-rhamnose => dTDP-L-rhamnose. dTDP-L-rhamnose + NADP+ <=> dTDP-4-dehydro-beta-L-rhamnose + NADPH + H+ (R02777, EC 1.1.1.133). Catalysed by dTDP-4-dehydrorhamnose reductase: rfbD (STMDT2_20701).

dTDP-D-Fuc4NAc biosynthesis, Glc-1P => dTDP-D-Fuc4NAc (module M01025, complete in this genome):
1) D-Glucose 1-phosphate => dTDP-glucose. Reaction R02328 (rfbA), as in step 1 of module M00793.
2) dTDP-glucose => dTDP-4-oxo-6-deoxy-D-glucose. Reaction R06513 (rfbB, rffG), as in step 2 of module M00793.
3) dTDP-4-oxo-6-deoxy-D-glucose => dTDP-4-amino-4,6-dideoxy-D-galactose. dTDP-4-amino-4,6-dideoxy-D-galactose + 2-Oxoglutarate <=> dTDP-4-oxo-6-deoxy-D-glucose + L-Glutamate (R04438, EC 2.6.1.59). Catalysed by dTDP-4-amino-4,6-dideoxygalactose transaminase: rffA (STMDT2_37961).
4) dTDP-4-amino-4,6-dideoxy-D-galactose => dTDP-4-acetamido-4,6-dideoxy-alpha-D-galactose. Acetyl-CoA + dTDP-4-amino-4,6-dideoxy-D-galactose <=> CoA + dTDP-4-acetamido-4,6-dideoxy-alpha-D-galactose (R10142, EC 2.3.1.210). Catalysed by dTDP-4-amino-4,6-dideoxy-D-galactose acyltransferase: rffC (STMDT2_37951).

GDP-L-Fuc biosynthesis, GDP-Man => GDP-L-Fuc (module M01016, complete in this genome):
1) GDP-mannose => GDP-4-dehydro-6-deoxy-D-mannose. GDP-mannose <=> GDP-4-dehydro-6-deoxy-D-mannose + H2O (R00888, EC 4.2.1.47). Catalysed by GDPmannose 4,6-dehydratase: gmd (STMDT2_20831).
2) GDP-4-dehydro-6-deoxy-D-mannose => GDP-L-fucose. GDP-L-fucose + NADP+ <=> GDP-4-dehydro-6-deoxy-D-mannose + NADPH + H+ (R05692, EC 1.1.1.271). Catalysed by GDP-L-fucose synthase: fcl (STMDT2_20821).

UDP-ManNAcA biosynthesis, UDP-GlcNAc => UDP-ManNAcA (module M01014, complete in this genome):
1) UDP-N-acetyl-alpha-D-glucosamine <=> UDP-N-acetyl-D-mannosamine (R00420, EC 5.1.3.14). Catalysed by UDP-N-acetylglucosamine 2-epimerase (non-hydrolysing): rffE (STMDT2_37911).
2) UDP-N-acetyl-D-mannosamine => UDP-N-acetyl-D-mannosaminouronate. UDP-N-acetyl-D-mannosamine + 2 NAD+ + H2O <=> UDP-N-acetyl-D-mannosaminouronate + 2 NADH + 2 H+ (R03317, EC 1.1.1.336). Catalysed by UDP-N-acetyl-D-mannosaminuronic acid dehydrogenase: rffD (STMDT2_37921).

Further reactions:
  UDP-glucose => UDP-glucuronate. UDP-glucose + H2O + 2 NAD+ <=> UDP-glucuronate + 2 NADH + 2 H+ (R00286, EC 1.1.1.22). Catalysed by UDPglucose 6-dehydrogenase: udg (STMDT2_20541).
  D-Mannose 1-phosphate <=> GDP-mannose. GTP + D-Mannose 1-phosphate <=> Diphosphate + GDP-mannose (R00885, EC 2.7.7.13). Catalysed by mannose-1-phosphate guanylyltransferase: cpsB2 (STMDT2_20581), cpsB (STMDT2_20791).
  D-Glucose 1-phosphate <=> UDP-glucose. UTP + D-Glucose 1-phosphate <=> Diphosphate + UDP-glucose (R00289, EC 2.7.7.9). Catalysed by UTP--glucose-1-phosphate uridylyltransferase: galF (STMDT2_20721), galU (STMDT2_16761).
  N-Acetyl-alpha-D-glucosamine 1-phosphate => UDP-N-acetyl-alpha-D-glucosamine. UTP + N-Acetyl-alpha-D-glucosamine 1-phosphate <=> Diphosphate + UDP-N-acetyl-alpha-D-glucosamine (R00416, EC 2.7.7.23). Catalysed by bifunctional UDP-N-acetylglucosamine pyrophosphorylase / glucosamine-1-phosphate N-acetyltransferase: glmU (STMDT2_37421).

Other genes on the map:
  galE (STMDT2_07541): UDP-glucose 4-epimerase [K01784; EC 5.1.3.2]
  manA (STMDT2_13951): mannose-6-phosphate isomerase [K01809; EC 5.3.1.8]
  cpsG (STMDT2_20781): phosphomannomutase [K01840; EC 5.4.2.8]
  rfbK (STMDT2_20571): phosphomannomutase [K01840; EC 5.4.2.8]

Compounds on the reference map, across all species:
UDP-glucose; UDP-N-acetyl-alpha-D-glucosamine; UDP-alpha-D-galactose; D-Fructose 6-phosphate; GDP-mannose; D-Glucose 1-phosphate; CMP-N-acetylneuraminate; UDP-glucuronate; UDP-N-acetyl-D-galactosamine; N-Acetylneuraminate; D-Mannose 6-phosphate; GDP-L-fucose; CDP-glucose; UDP-D-galacturonate; D-Mannose 1-phosphate; N-Acetyl-D-mannosamine; dTDP-4-dehydro-beta-L-rhamnose; dTDP-glucose; UDP-N-acetyl-D-mannosamine; CDP-4-dehydro-6-deoxy-D-glucose; GDP-4-dehydro-6-deoxy-D-mannose; CDP-abequose; UDP-L-iduronate; GDP-6-deoxy-D-talose; GDP-6-deoxy-D-mannose; dTDP-6-deoxy-beta-L-talose; dTDP-L-rhamnose; CDP-3,6-dideoxy-D-glucose; CDP-3,6-dideoxy-D-mannose; UDP-alpha-D-galactofuranose; dTDP-4-amino-4,6-dideoxy-D-glucose; CDP-4-dehydro-3,6-dideoxy-D-glucose; dTDP-4-amino-4,6-dideoxy-D-galactose; N-Acetyl-alpha-D-glucosamine 1-phosphate; UDP-N-acetyl-2-amino-2-deoxy-D-glucuronate; UDP-2-acetamido-4-dehydro-2,6-dideoxyglucose; UDP-2-acetamido-4-amino-2,4,6-trideoxy-alpha-D-glucose; dTDP-4-acetamido-4,6-dideoxy-D-glucose; UDP-N-acetyl-D-mannosaminouronate; dTDP-D-fucose; dTDP-4-oxo-6-deoxy-D-glucose; dTDP-3-oxo-6-deoxy-D-glucose; dTDP-3-amino-3,6-dideoxy-D-glucose; UDP-N-acetyl-D-galactosaminuronic acid; CDP-4-dehydro-3,6-dideoxy-D-glucose epimer; CDP-ascarylose; UDP-2,3-diacetamido-2,3-dideoxy-alpha-D-glucuronate; UDP-2,3-diacetamido-2,3-dideoxy-alpha-D-mannuronate; UDP-2-acetamido-2,6-dideoxy-beta-L-arabino-hexos-4-ulose; dTDP-3-amino-3,6-dideoxy-alpha-D-galactopyranose; dTDP-3-dehydro-6-deoxy-alpha-D-galactopyranose; UDP-4-amino-4,6-dideoxy-N-acetyl-beta-L-altrosamine; UDP-2,4-bis(acetamido)-2,4,6-trideoxy-beta-L-altropyranose; 2,4-Bis(acetamido)-2,4,6-trideoxy-beta-L-altropyranose; Pseudaminic acid; CMP-pseudaminic acid; dTDP-3-acetamido-3,6-dideoxy-alpha-D-galactopyranose; UDP-2-acetamido-3-amino-2,3-dideoxy-alpha-D-glucuronate; UDP-2-acetamido-2-deoxy-alpha-D-ribo-hex-3-uluronate; dTDP-4-acetamido-4,6-dideoxy-alpha-D-galactose; GDP-4-dehydro-3,6-dideoxy-alpha-D-mannose; GDP-beta-L-colitose; GDP-4-amino-4,6-dideoxy-alpha-D-mannose; GDP-4-acetamido-4,6-dideoxy-alpha-D-mannose; dTDP-alpha-D-fucofuranose; UDP-2-acetamido-2,6-dideoxy-beta-L-talose; UDP-2-acetamido-2,6-dideoxy-beta-L-lyxo-4-hexulose; UDP-N-acetyl-beta-L-fucosamine; UDP-2-acetamido-2-deoxy-alpha-D-galacturonamide; UDP-2,3-dideoxy-2-acetamido-3-acetamidino-alpha-D-mannuronic acid; UDP-2-acetamido-4-(D-alanylamino)-2,4,6-trideoxy-alpha-D-glucopyranose; UDP-2-acetamido-4-(D-alanylamino)-2,4,6-trideoxy-alpha-D-mannopyranose; 2-Acetamido-4-(D-alanylamino)-2,4,6-trideoxy-D-mannopyranose; 5-N-Acetyl-7-N-(D-alanyl)-legionaminic acid; CMP-5-N-acetyl-7-N-(D-alanyl)-legionaminic acid; UDP-2,4-diacetamido-2,4,6-trideoxy-beta-L-idose; UDP-2,4-diacetamido-2,4,6-trideoxy-beta-L-gulose; 2,4-Diacetamido-2,4,6-trideoxy-beta-L-gulose; 5,7-Diacetamido-3,5,7,9-tetradeoxy-L-glycero-D-galacto-non-2-ulosonic acid; CMP-5,7-diacetamido-3,5,7,9-tetradeoxy-L-glycero-D-galacto-non-2-ulosonic acid; dTDP-3-acetamido-3,6-dideoxy-alpha-D-glucose; UDP-2-acetamido-2,6-dideoxy-beta-L-mannose; UDP-2-acetamido-2,6-dideoxy-beta-L-glucose; UDP-2-acetamido-2,6-dideoxy-alpha-D-galactose; UDP-2-acetamido-2,6-dideoxy-alpha-D-glucose; UDP-2,6-dideoxy-2-acetamidino-beta-L-galactose; UDP-4-amino-4,6-dideoxy-N-acetyl-beta-L-idosamine; GDP-N-formyl-alpha-D-perosamine; UDP-2-acetamido-4-amino-2,4,6-trideoxy-D-galactose; UDP-2-acetamido-2-deoxy-L-altruronic acid

Modules complete in this genome:
  CMP-KDO biosynthesis, ribulose-5P => CMP-KDO (M00063)
  ADP-LDmanHep biosynthesis, sedoheptulose-7P => ADP-LDmanHep (M00064)
  Und-P-alpha-L-Ara4N biosynthesis, UDP-Glc => UDP-L-Ara4FN => Und-P-alpha-L-Ara4N (M00761)
  dTDP-L-Rha biosynthesis, Glc-1P => dTDP-L-Rha (M00793)
  GDP-L-Fuc biosynthesis, GDP-Man => GDP-L-Fuc (M01016)
  CDP-Abe biosynthesis, Glc-1P => CDP-Abe (M01030)
  UDP-ManNAcA biosynthesis, UDP-GlcNAc => UDP-ManNAcA (M01014)
  dTDP-D-Fuc4NAc biosynthesis, Glc-1P => dTDP-D-Fuc4NAc (M01025)

Related pathways:
  Amino sugar and nucleotide sugar metabolism
